Generated by homology with MetaCyc database (JunGeng/Microbiota-D3): inosine-5'-phosphate biosynthesis II
Organism: Bacteroides caccae
5 reactions and 5 genes.

1. inosine monophosphate cyclohydrolase;IMP cyclohydrolase, EC 3.5.4.10
   IMP + H2O <=> 5-formamido-1-(5-phospho-D-ribosyl)-imidazole-4-carboxamide  (system)
   Genes: WP_005675646.1 or WP_032855461.1

2. phosphoribosylaminoimidazolecarboxamide formyltransferase;AICAR transformylase;aminoimidazole carboxamide ribonucleotide formyltransferase, EC 2.1.2.3
   5-amino-1-(5-phospho-D-ribosyl)imidazole-4-carboxamide + FORMYL-THF-GLU-N <=> 5-formamido-1-(5-phospho-D-ribosyl)-imidazole-4-carboxamide + H4PteGlun  (system)
   Genes: WP_005675646.1 or WP_032855461.1

3. phosphoribosylaminoimidazole carboxylase, EC 4.1.1.21
   5-amino-1-(5-phospho-D-ribosyl)imidazole-4-carboxylate + 2 H+ <=> 5-amino-1-(5-phospho-beta-D-ribosyl)imidazole + CO2  (system)
   Genes: WP_004296231.1

4. phosphoribosylaminoimidazole-succinocarboxamide synthase;phosphoribosylamidoimidazole-succinocarboxamide synthetase, EC 6.3.2.6
   ATP + L-aspartate + 5-amino-1-(5-phospho-D-ribosyl)imidazole-4-carboxylate => ADP + 5'-phosphoribosyl-4-(N-succinocarboxamide)-5-aminoimidazole + H+ + phosphate  (system)
   Genes: WP_005677308.1

5. adenylosuccinate lyase;SAICAR lyase;5'-phosphoribosyl-4-(N-succinocarboxamide)-5-aminoimidazole lyase, EC 4.3.2.2
   5'-phosphoribosyl-4-(N-succinocarboxamide)-5-aminoimidazole <=> 5-amino-1-(5-phospho-D-ribosyl)imidazole-4-carboxamide + fumarate  (system)
   Genes: WP_005679146.1